One subsystem of EMBL GEMs Acutalibacter muris KB18, a genome-scale metabolic model of Acutalibacter muris KB18: 4 reactions and 4 genes.
The model file names no subsystems; reactions are grouped by the subsystem or pathway that their identifiers have in BiGG, VMH, KEGG or MetaCyc, so a group may be only a fragment of its pathway.

- AMP + Inorganic triphosphate <=> ADP + Diphosphate in the cytosol. Adenylate kinase (Inorganic triphosphate) (EC 2.7.4.3), encoded by WP_066537799.1.
- CMP + H+ + H2O => Ammonium + UMP in the cytosol. CMP deaminase (EC 3.5.4.12), encoded by WP_066537945.1.
- ATP + Ammonium + UTP => ADP + CTP + 2 H+ + Phosphate in the cytosol. CTP synthase  NH3 (EC 6.3.4.2), encoded by WP_066539768.1.
- H+ + H2O + 5-Methylcytosine <=> Ammonium + Thymine in the cytosol. 5-Methylcytosine aminohydrolase (EC 3.5.4.1), encoded by WP_088364496.1.

Genes: WP_066537799.1, WP_066537945.1, WP_066539768.1, WP_088364496.1

Subsystem: Nucleotide Metabolism